AGORA 1.03 Lachnospiraceae bacterium sp. 8_1_57FAA: Starch and sucrose metabolism
Organism: Lachnospiraceae bacterium sp. 8_1_57FAA
17 reactions and 8 genes.

1. Maltodextrin glucosidase (dextrin) (DEXTRINASE)
   Dextrin + 5 Water => 6 D-glucose  (cytosol)
   Genes: 665951.3.peg.623

2. Maltose phosphorylase (MLTP4)
   Maltose + hydrogenphosphate <=> beta D-Glucose 1-phosphate + D-glucose  (cytosol)
   Genes: 665951.3.peg.1939

3. alpha,alpha-Trehalose:orthophosphate beta-D-glucosyltransferase (TREGLUDR2)
   hydrogenphosphate + Trehalose <=> beta D-Glucose 1-phosphate + D-glucose  (cytosol)
   Genes: 665951.3.peg.1939

4. Isomaltose 6-alpha-D-glucanohydrolase (ISOMALT)
   Water + Isomaltose, Brachiose => 2 D-glucose  (cytosol)
   Genes: 665951.3.peg.623

5. trehalose-6-phosphate hydrolase (TRE6PH), EC 3.2.1.122, 3.2.1.93
   Water + alpha,alpha-Trehalose 6-phosphate => D-Glucose 6-phosphate + D-glucose  (cytosol)
   Genes: 665951.3.peg.2464

6. Amylomaltase (maltotriose) (AMALT1), EC 2.4.1.25
   Maltose + maltotriose => D-glucose + Maltotetraose  (cytosol)
   Genes: 665951.3.peg.1829

7. Amylomaltase (maltotetraose) (AMALT2), EC 2.4.1.25
   Maltose + Maltotetraose => D-glucose + maltopentaose  (cytosol)
   Genes: 665951.3.peg.1829

8. Amylomaltase (maltopentaose) (AMALT3), EC 2.4.1.25
   Maltose + maltopentaose => D-glucose + Maltohexaose  (cytosol)
   Genes: 665951.3.peg.1829

9. Amylomaltase (maltohexaose) (AMALT4), EC 2.4.1.25
   Maltose + Maltohexaose => D-glucose + maltoheptaose  (cytosol)
   Genes: 665951.3.peg.1829

10. Maltodextrin glucosidase (maltoheptaose) (MLTG5), EC 3.2.1.20
   Water + maltoheptaose => D-glucose + Maltohexaose  (cytosol)
   Genes: 665951.3.peg.623

11. Maltodextrin glucosidase (maltohexaose) (MLTG4), EC 3.2.1.20
   Water + Maltohexaose => D-glucose + maltopentaose  (cytosol)
   Genes: 665951.3.peg.623

12. Maltodextrin glucosidase (maltopentaose) (MLTG3), EC 3.2.1.20, 3.2.1.74
   Water + maltopentaose => D-glucose + Maltotetraose  (cytosol)
   Genes: 665951.3.peg.623

13. Maltodextrin glucosidase (maltotetraose) (MLTG2)
   Water + Maltotetraose => D-glucose + maltotriose  (cytosol)
   Genes: 665951.3.peg.623

14. Maltodextrin Glucosidase (Maltotriose) (MLTG1), EC 3.2.1.20
   Water + maltotriose => D-glucose + Maltose  (cytosol)
   Genes: 665951.3.peg.623

15. Alpha-Glucosidase (MALT), EC 3.2.1.20
   Water + Maltose => 2 D-glucose  (cytosol)
   Genes: 665951.3.peg.2411 or 665951.3.peg.623

16. Glycogen phosphorylase (GLCP3)
   Glycogen + proton + hydrogenphosphate <=> D-Glucose 1-phosphate + glycogen(n-1)  (cytosol)
   Genes: 665951.3.peg.1828 or 665951.3.peg.2688

17. Glycogen synthase ADPGlc (GLCS3)
   ADP alpha-D-glucoside(2-) + glycogen(n-1) <=> ADP + Glycogen  (cytosol)
   Genes: 665951.3.peg.795